AGORA2 Bacteroides dorei DSM 17855: Terpenoid backbone biosynthesis
Organism: Bacteroides dorei DSM 17855
10 reactions and 9 genes.

reaction | equation | compartment | EC | gene rule | PMID
1-deoxy-D-xylulose 5-phosphate synthase | Glyceraldehyde 3-phosphate + H+ + Pyruvate → CO2 + 1-deoxy-D-xylulose 5-phosphate | cytosol | 4.1.3.37 | 483217.6.2592.peg or 483217.6.2913.peg | -
1-deoxy-D-xylulose reductoisomerase, reversible | 1-deoxy-D-xylulose 5-phosphate + H+ + NADPH ⇌ 2-C-methyl-D-erythritol 4-phosphate + NADP+ | cytosol | 1.1.1.267 | 483217.6.peg.242 | -
2-C-methyl-D-erythritol 4-phosphate cytidylyltransferase | 2-C-methyl-D-erythritol 4-phosphate + CTP + H+ → 4-(cytidine 5-diphospho)-2-C-methyl-D-erythritol + Diphosphate | cytosol | 2.7.7.60 | 483217.6.peg.1155 or 483217.6.peg.4332 | -
4-(cytidine 5-diphospho)-2-C-methyl-D-erythritol kinase | 4-(cytidine 5-diphospho)-2-C-methyl-D-erythritol + ATP → 2-phospho-4-(cytidine 5-diphospho)-2-C-methyl-D-erythritol + ADP + H+ | cytosol | 2.7.1.148 | 483217.6.peg.2281 | -
2-C-methyl-D-erythritol 2,4-cyclodiphosphate synthase | 2-phospho-4-(cytidine 5-diphospho)-2-C-methyl-D-erythritol → 2-C-methyl-D-erythritol 2,4-cyclodiphosphate + CMP | cytosol | 4.6.1.12 | 483217.6.peg.230 | -
2C-methyl-D-erythritol 2,4 cyclodiphosphate dehydratase | 2-C-methyl-D-erythritol 2,4-cyclodiphosphate + NADH → 1-hydroxy-2-methyl-2-(E)-butenyl 4-diphosphate + H2O + NAD+ | cytosol | 1.17.7.1 | 483217.6.peg.1694 | -
1-hydroxy-2-methyl-2-(E)-butenyl 4-diphosphate reductase (dmpp) | 1-hydroxy-2-methyl-2-(E)-butenyl 4-diphosphate + H+ + NADH → Dimethylallyl diphosphate + H2O + NAD+ | cytosol | 1.17.1.2 | 483217.6.peg.2727 | -
4-hydroxy-3-methylbut-2-enyl diphosphate reductase (NADP), reversible | 1-hydroxy-2-methyl-2-(E)-butenyl 4-diphosphate + H+ + NADPH ⇌ Dimethylallyl diphosphate + H2O + NADP+ | cytosol | 1.17.1.2 | 483217.6.peg.2727 | -
1-hydroxy-2-methyl-2-(E)-butenyl 4-diphosphate reductase (ipdp) | 1-hydroxy-2-methyl-2-(E)-butenyl 4-diphosphate + H+ + NADH → H2O + Isopentenyl diphosphate + NAD+ | cytosol | 1.17.1.2 | 483217.6.peg.2727 | -
isopentenyl-diphosphateNAD(P)+ oxidoreductase | 1-hydroxy-2-methyl-2-(E)-butenyl 4-diphosphate + H+ + NADPH → H2O + Isopentenyl diphosphate + NADP+ | cytosol | 1.17.1.2 | 483217.6.peg.2727 | -